Phosphonate and phosphinate metabolism in Staphylococcus aureus subsp. aureus USA300_FPR3757
Subsystem of Path2Models BMID000000140897, a genome-scale metabolic model of Staphylococcus aureus subsp. aureus USA300_FPR3757. It holds 1 reaction and 1 gene.
The model assigns no subsystems; reactions are grouped by the KEGG pathway of their KEGG reaction, so a group may be only a fragment of its pathway. Arrows are two-way because the pipeline did not curate directions.

reaction | equation | compartment | EC | gene rule | PMID
acetyl-CoA:demethylphosphinothricin N-acetyltransferase | H(+) + CoA + N-acetyl demethylphosphinothricin ⇌ acetyl-CoA(4-) + demethyl-phosphinothricin | intracellular | 2.3.1.- | SAUSA300_2468 | -